Pathway: D-Amino acid metabolism - Pseudoalteromonas sp. MM1
KEGG pathway psmm00470
Organism: Pseudoalteromonas sp. MM1 (Prokaryotes > Bacteria > other Gammaproteobacteria > Pseudoalteromonas)
Derived from the reference map by orthology, which does not show that the pathway is active here.
Class: Metabolism > Metabolism of other amino acids

Reactions
L-Alanine <=> D-Alanine (R00401, EC 5.1.1.1). Catalysed by alanine racemase: alr1 (PspMM1_06770).
D-Alanine => D-Alanyl-D-alanine. ATP + 2 D-Alanine <=> ADP + Orthophosphate + D-Alanyl-D-alanine (R01150, EC 6.3.2.4). Catalysed by D-alanine-D-alanine ligase: ddlB (PspMM1_26890).
L-Aspartate <=> D-Aspartate (R00491, EC 5.1.1.13). Catalysed by aspartate racemase: PspMM1_38090.
D-Glutamine => D-Glutamate. D-Glutamine + H2O <=> D-Glutamate + Ammonia (R01579, EC 3.5.1.2). Catalysed by glutaminase: glsA (PspMM1_07720).
D-Glutamate => UDP-N-acetylmuramoyl-L-alanyl-D-glutamate. ATP + UDP-N-acetylmuramoyl-L-alanine + D-Glutamate <=> ADP + Orthophosphate + UDP-N-acetylmuramoyl-L-alanyl-D-glutamate (R02783, EC 6.3.2.9). Catalysed by UDP-N-acetylmuramoylalanine--D-glutamate ligase: murD (PspMM1_26930).
L-Glutamate <=> D-Glutamate (R00260, EC 5.1.1.3). Catalysed by glutamate racemase: murI (PspMM1_29390).
LL-2,6-Diaminoheptanedioate <=> meso-2,6-Diaminoheptanedioate (R02735, EC 5.1.1.7). Catalysed by diaminopimelate epimerase: dapF (PspMM1_00980).
meso-2,6-Diaminoheptanedioate => L-Lysine. meso-2,6-Diaminoheptanedioate <=> L-Lysine + CO2 (R00451, EC 4.1.1.20). Catalysed by diaminopimelate decarboxylase: lysA (PspMM1_00990), PspMM1_01960.
